EMBL GEMs Enterococcus pallens ATCC BAA 351: Murein Recycling
Organism: Enterococcus pallens ATCC BAA 351
9 reactions and 3 genes.
The model file names no subsystems; reactions are grouped by the subsystem or pathway that their identifiers have in BiGG, VMH, KEGG or MetaCyc, so a group may be only a fragment of its pathway.

reaction | equation | compartment | EC | gene rule | PMID
Murein L,D-endopeptidase (murein5px3p) (periplasm) | H2O + Two disacharide linked murein units, pentapeptide corsslinked tripeptide (A2pm->A2pm) (middle of chain) => Two linked disacharide pentapeptide and tripeptide murein units (uncrosslinked, middle of chain) | periplasm | - | WP_010756027.1 or WP_010758811.1 | -
Murein lytic transglycosylase (murein4p3p) (periplasm) | Two linked disacharide tetrapeptide and tripeptide murein units (uncrosslinked, middle of chain) => N-Acetyl-D-glucosamine(anhydrous)N-Acetylmuramyl-tripeptide + N-Acetyl-D-glucosamine(anhydrous)N-Acetylmuramyl-tetrapeptide | periplasm | - | - | -
GlcNAc-anhMurNAc tripeptide transport in via proton symport (periplasm) | N-Acetyl-D-glucosamine(anhydrous)N-Acetylmuramyl-tripeptide [periplasm] + H+ [periplasm] => N-Acetyl-D-glucosamine(anhydrous)N-Acetylmuramyl-tripeptide [cytosol] + H+ [cytosol] | several | - | - | -
N-Acetyl-D-glucosamine(anhydrous)N-Acetylmuramyl-tripeptide beta -1,4-N-acetylglucosaminidase | N-Acetyl-D-glucosamine(anhydrous)N-Acetylmuramyl-tripeptide + H2O => N-Acetyl-D-glucosamine + 1,6-anhydrous-N-Acetylmuramyl-tripeptide | cytosol | - | WP_010756806.1 | -
N-acetylglucosamine kinase | N-Acetyl-D-glucosamine + ATP => N-Acetyl-D-glucosamine 6-phosphate + ADP + H+ | cytosol | 2.7.1.59 | - | -
Anhydrous-N-Acetylmuramyl-tripeptide amidase | 1,6-anhydrous-N-Acetylmuramyl-tripeptide + H2O => L-alanine-D-glutamate-meso-2,6-diaminoheptanedioate + 1,6-anhydrous-N-Acetylmuramate | cytosol | - | - | -
UDP-N-acetylmuramate:L-alanyl-gamma-D-glutamyl-meso-diaminopimelate ligase | L-alanine-D-glutamate-meso-2,6-diaminoheptanedioate + ATP + UDP-N-acetylmuramate => ADP + H+ + Phosphate + UDP-N-acetylmuramoyl-L-alanyl-D-gamma-glutamyl-meso-2,6-diaminopimelate | cytosol | - | - | -
1,6-anhydrous-N-Acetylmuramate kinase | 1,6-anhydrous-N-Acetylmuramate + ATP + H2O => N-acetylmuramate 6-phosphate + ADP + H+ | cytosol | - | - | -
N-Acetyl-D-glucosamine(anhydrous)N-Acetylmuramyl-tetrapeptide amidase (periplasm) | N-Acetyl-D-glucosamine(anhydrous)N-Acetylmuramyl-tetrapeptide + H2O => L-alanine-D-glutamate-meso-2,6-diaminoheptanedioate-D-alanine + N-Acetyl-D-glucosamine(anhydrous)N-Acetylmuramic acid | periplasm | - | - | -

Genes: WP_010756806.1, WP_010756027.1, WP_010758811.1